Path2Models BMID000000142677: Methane metabolism
Organism: Methanoculleus bourgensis (strain ATCC 43281 / DSM 3045 / OCM 15 / MS2)
34 reactions and 84 genes.
The model assigns no subsystems; reactions are grouped by the KEGG pathway of their KEGG reaction, so a group may be only a fragment of its pathway. Arrows are two-way because the pipeline did not curate directions.

- D-fructofuranose 1,6-bisphosphate(4-) <-> D-glyceraldehyde 3-phosphate + glycerone phosphate in the intracellular. D-fructose-1,6-bisphosphate D-glyceraldehyde-3-phosphate-lyase (glycerone-phosphate-forming) (EC 4.1.2.13), encoded by fbp or BN140_RS10135 or BN140_RS10140 or BN140_RS11165.
- H(+) + D-fructofuranose 1,6-bisphosphate(4-) + ADP <-> ATP + beta-D-fructofuranose 6-phosphate(2-) in the intracellular. ATP:D-fructose-6-phosphate 1-phosphotransferase (EC 2.7.1.11), encoded by pfkA or BN140_RS11170 or fbp.
- H2O + D-fructofuranose 1,6-bisphosphate(4-) <-> beta-D-fructofuranose 6-phosphate(2-) + phosphate in the intracellular. D-Fructose-1,6-bisphosphate 1-phosphohydrolase (EC 3.1.3.11), encoded by fbp or pfkA or BN140_RS11170.
- beta-D-fructofuranose 6-phosphate(2-) <-> D-arabino-hex-3-ulose 6-phosphate(2-) in the intracellular. D-arabino-hex-3-ulose-6-phosphate isomerase (EC 5.3.1.27), encoded by hxlA or hxlB.
- D-ribulose 5-phosphate(2-) + formaldehyde <-> D-arabino-hex-3-ulose 6-phosphate(2-) in the intracellular. D-arabino-hex-3-ulose-6-phosphate formaldehyde-lyase (D-ribulose-5-phosphate-forming) (EC 4.1.2.-, 4.1.2.43), encoded by BN140_RS05370 or hxlA.
- H(+) + oxaloacetate + phosphate <-> CO(2) + H2O + phosphoenolpyruvate in the intracellular. phosphate:oxaloacetate carboxy-lyase (adding phosphate;phosphoenolpyruvate-forming) (EC 4.1.1.31), encoded by ppcA.
- H(+) + CO(2) + reduced ferredoxin + acetyl-CoA(4-) <-> CoA + oxidized ferredoxin + pyruvate in the intracellular. pyruvate:ferredoxin 2-oxidoreductase (CoA-acetylating) (EC 1.2.7.-, 1.2.7.1), encoded by BN140_RS03475 or porA or BN140_RS03485 or BN140_RS03490 or BN140_RS06645 or BN140_RS06650 or BN140_RS06655 or BN140_RS06660 or BN140_RS02260.
- H2O + pyruvate + ATP <-> 2 H(+) + AMP + phosphoenolpyruvate + phosphate in the intracellular. ATP:pyruvate,water phosphotransferase (EC 2.7.9.2), encoded by ppsA or ppsA or pyk.
- H2O + phosphoenolpyruvate <-> 2-phospho-D-glycerate in the intracellular. 2-phospho-D-glycerate hydro-lyase (phosphoenolpyruvate-forming) (EC 4.2.1.11), encoded by eno.
- 3-phospho-D-glycerate <-> 2-phospho-D-glycerate in the intracellular. 2-Phospho-D-glycerate 2,3-phosphomutase (EC 5.4.2.1, 5.4.2.4), encoded by BN140_RS01760 or BN140_RS09055 or gpmA.
- formate + NAD(+) <-> NADH(2-) + CO(2) in the intracellular. Formate:NAD+ oxidoreductase (EC 1.2.1.2), encoded by fdhF or fdhF or BN140_RS06625 or fdhF or BN140_RS06635 or BN140_RS10910 or fdhF.
- H(+) + 3-sulfonatopyruvate(2-) <-> CO(2) + sulfoacetaldehyde in the intracellular. sulfopyruvate carboxy-lyase (EC 4.1.1.79), encoded by comE.
- 4 H(+) + methanofuranate(4-) + CO(2) + AH2 <-> N-formylmethanofuran(5-) + H2O + an oxidized electron acceptor in the intracellular. Formylmethanofuran:(acceptor) oxidoreductase (EC 1.2.99.5), encoded by BN140_RS06250 or BN140_RS06255 or BN140_RS06260 or BN140_RS06265 or BN140_RS07610 or BN140_RS07615 or BN140_RS07620 or BN140_RS07625 or BN140_RS08620 or BN140_RS08645 or BN140_RS08650 or BN140_RS08655 or BN140_RS08660 or BN140_RS10920 or BN140_RS12430.
- H(+) + N-formylmethanofuran(5-) + 5,6,7,8-tetrahydromethanopterin(3-) <-> methanofuranate(4-) + N(5)-formyl-5,6,7,8-tetrahydromethanopterin(3-) in the intracellular. Formylmethanofuran:5,6,7,8-tetrahydromethanopterin 5-formyltransferase (EC 2.3.1.101), encoded by fhcD.
- N-formylmethanofuran(5-) + H2O <-> methanofuranate(4-) + formate in the intracellular. R08060 (EC 1.2.99.5), encoded by BN140_RS06250 or BN140_RS06255 or BN140_RS06260 or BN140_RS06265 or BN140_RS07610 or BN140_RS07615 or BN140_RS07620 or BN140_RS07625 or BN140_RS08620 or BN140_RS08645 or BN140_RS08650 or BN140_RS08655 or BN140_RS08660 or BN140_RS10920 or BN140_RS12430.
- formate + NADP(+) <-> CO(2) + NADPH in the intracellular. formate:NADP+ oxidoreductase (EC 1.2.1.2, 1.2.1.43), encoded by fdhF or fdhF or BN140_RS06625 or fdhF or BN140_RS06635 or BN140_RS10910 or fdhF.
- H2O + 5,10-(methanylylidene)tetrahydromethanopterin(2-) <-> H(+) + N(5)-formyl-5,6,7,8-tetrahydromethanopterin(3-) in the intracellular. 5,10-Methenyltetrahydromethanopterin 10-hydrolase (decyclizing) (EC 3.5.4.27), encoded by mch or mch.
- H(+) + NADH(2-) + oxaloacetate <-> NAD(+) + (S)-malate in the intracellular. (S)-malate:NAD+ oxidoreductase (EC 1.1.1.299, 1.1.1.37, 1.1.1.38), encoded by BN140_RS04270.
- H(+) + NADH(2-) + 3-phospho-hydroxypyruvate <-> 3-phospho-D-glycerate + NAD(+) in the intracellular. 3-Phospho-D-glycerate:NAD+ 2-oxidoreductase (EC 1.1.1.95), encoded by serA.
- H2O + 5,10-methylenetetrahydromethanopterin(3-) <-> formaldehyde + 5,6,7,8-tetrahydromethanopterin(3-) in the intracellular. R08058 (EC 4.3.-.-), encoded by BN140_RS05370 or fae.
- H(+) + acetyl-CoA(4-) + 5,6,7,8-tetrahydromethanopterin(3-) <-> CoA + 5-methyl-5,6,7,8-tetrahydromethanopterin + carbon monoxide(1+) in the intracellular. carbon monoxide dehydrogenase/acetyl-CoA synthase (CODH/ACS) (EC 1.2.7.4, 1.2.99.2, 2.1.1.245, 2.3.1.-, 2.3.1.169), encoded by cooS or acsC or BN140_RS11785 or acsB.
- 5,6,7,8-tetrahydromethanopterin(3-) + methyl-CoM(1-) <-> 5-methyl-5,6,7,8-tetrahydromethanopterin + coenzyme M in the intracellular. 5-Methyl-5,6,7,8-tetrahydromethanopterin:2-mercaptoethanesulfonate 2-methyltransferas (EC 2.1.1.86), encoded by mtrE or mtrD or mtrC or mtrB or mtrA or BN140_RS08715 or mtrA or mtrH.
- methanophenazine + coenzyme M + Coenzyme B <-> CoM-S-S-CoB(4-) + dihydromethanophenazine in the intracellular. Coenzyme B:coenzyme M:methanophenazine oxidoreductase (EC 1.8.98.1), encoded by hdrC or hdrB or BN140_RS08635.
- methyl-CoM(1-) + Coenzyme B <-> CoM-S-S-CoB(4-) + methane in the intracellular. 2-(Methylthio)ethanesulfonate:N-(7-thioheptanoyl)-3-O-phosphothreonine S-(2-sulfoethyl)thiotransferase (EC 2.8.4.1), encoded by mcrA or mcrG or mcrB or atwA or mcrB or mcrD or mcrC or mcrG or mcrA.
- H2O + glycine + 5,10-methylenetetrahydromethanopterin(3-) <-> L-serine + 5,6,7,8-tetrahydromethanopterin(3-) in the intracellular. 5,10-methylenetetrahydromethanopterin:glycine hydroxymethyltransferase (EC 2.1.2.-, 2.1.2.1), encoded by glyA.
- (6R)-5,10-methylenetetrahydrofolate + H2O + glycine <-> L-serine + (6S)-5,6,7,8-tetrahydrofolate in the intracellular. 5,10-Methylenetetrahydrofolate:glycine hydroxymethyltransferase (EC 2.1.2.1), encoded by glyA.
- L-serine + glyoxylate <-> glycine + 3-hydroxypyruvate in the intracellular. L-Serine:glyoxylate aminotransferase (EC 2.6.1.45), encoded by glyA.
- H(+) + reduced coenzyme F420 <-> H(+) + coenzyme gamma-F420-2(4-) + H2 in the intracellular. Hydrogen:Coenzyme F420 oxidoreductase (EC 1.12.98.1), encoded by frhA or frhD or frhG or frhB or BN140_RS07810.
- H(+) + coenzyme F420-1(3-) + GTP + L-glutamate <-> H(+) + GDP(2-) + coenzyme gamma-F420-2(4-) + phosphate in the intracellular. L-glutamate:coenzyme F420-1 ligase (GDP-forming) (EC 6.3.2.34), encoded by BN140_RS09110.
- H(+) + F420-0(2-) + GTP + L-glutamate <-> H(+) + coenzyme F420-1(3-) + GDP(2-) + phosphate in the intracellular. L-glutamate:coenzyme F420-0 ligase (GDP-forming) (EC 6.3.2.31), encoded by BN140_RS09110.
- H(+) + GMP(3-) + F420-0(2-) <-> 7,8-didemethyl-8-hydroxy-5-deazariboflavin + L-lactyl-2-diphospho-5'-guanosine in the intracellular. (2S)-lactyl-2-diphospho-5'-guanosine:7,8-didemethyl-8-hydroxy-5-deazariboflavin lactylphosphotransferase (EC 2.7.8.28), encoded by BN140_RS06725 or cofD.
- 3 H(+) + NH4(+) + 7,8-didemethyl-8-hydroxy-5-deazariboflavin + oxalate(2-) + 2 5'-deoxyadenosine + 2 L-methionine zwitterion <-> H(+) + 3-(4-hydroxyphenyl)pyruvate + 2 S-adenosyl-L-methionine + H2O + 5-amino-6-(D-ribitylamino)uracil in the intracellular. 4-hydroxyphenylpyruvate:5-amino-6-(D-ribitylamino)uracil 4-hydroxybenzyltransferase (EC 2.5.1.77), encoded by cofG.
- H(+) + (2S)-2-phospholactate + GTP <-> diphosphate(3-) + L-lactyl-2-diphospho-5'-guanosine in the intracellular. GTP:2-phospho-L-lactate guanylyltransferase (EC 2.7.7.68), encoded by cofC.
- diphosphate(3-) + AMP + acetyl-CoA(4-) <-> CoA + acetate + ATP in the intracellular. Acetate:CoA ligase (AMP-forming) (EC 6.2.1.1), encoded by acs or BN140_RS04930 or acs or BN140_RS10880.